Ethylbenzene degradation in Streptococcus pneumoniae (strain CGSP14)
Subsystem of Path2Models BMID000000141636, a genome-scale metabolic model of Streptococcus pneumoniae (strain CGSP14). It holds 1 reaction and 1 gene.
The model assigns no subsystems; reactions are grouped by the KEGG pathway of their KEGG reaction, so a group may be only a fragment of its pathway. Arrows are two-way because the pipeline did not curate directions.

1. R05506, EC 2.3.1.-, 2.3.1.16
   CoA + 3-oxo-3-phenylpropionyl-CoA ⇌ acetyl-CoA(4-) + benzoyl-CoA  (intracellular)
   Genes: SPCG_1001